TCA Cycle in Staphylococcus aureus subsp. aureus MRSA252
Subsystem of Staphylococcus aureus subsp. aureus MRSA252 SEED model (ModelSEED/ProjectNotebooks), a genome-scale metabolic model of Staphylococcus aureus subsp. aureus MRSA252. It holds 14 reactions and 15 genes.

reaction | equation | compartment | EC | gene rule | PMID
(S)-Malate hydro-lyase | L-Malate <-> H2O + Fumarate | cytosol | 4.2.1.2 | peg.1834 | -
Succinate:CoA ligase (ADP-forming) | ATP + CoA + Succinate <-> ADP + Phosphate + Succinyl-CoA | cytosol | 6.2.1.5 | peg.1150 and peg.1151 and peg.1150 | -
2-oxoglutarate synthase (rev) | CO2 + H+ + Succinyl-CoA + Reducedferredoxin <-> CoA + 2-Oxoglutarate + Oxidizedferredoxin | cytosol | 1.2.7.3 | peg.1194 | -
2-Oxoglutarate:Thiamin diphosphate 2-oxidoreductase(decarboxylating | 2-Oxoglutarate + TPP + H+ -> CO2 + 3-Carboxy-1-hydroxypropyl-ThPP | cytosol | 1.2.4.2 | peg.1345 | -
3-Carboxy-1-hydroxypropyl-ThPP:lipoamde | Lipoamide + 3-Carboxy-1-hydroxypropyl-ThPP <-> TPP + S-Succinyldihydrolipoamide | cytosol | 1.2.4.2 | peg.1345 | -
succinyl-CoA:enzyme N6-(dihydrolipoyl)lysine S-succinyltransferase | Succinyl-CoA + Dihydrolipoamide <-> CoA + S-Succinyldihydrolipoamide | cytosol | 2.3.1.61 | peg.1344 | -
Dihydrolipoamide:NAD+ oxidoreductase | NAD + Dihydrolipoamide <-> NADH + H+ + Lipoamide | cytosol | 1.8.1.4 | peg.998 and peg.999 and peg.998 and peg.999 and peg.1000 and peg.998 and peg.999 and peg.1000 and peg.1001 and peg.998 | -
(S)-Malate:(acceptor) oxidoreductase | FAD + L-Malate <-> Oxaloacetate + FADH2 | cytosol | 1.1.99.16 | (peg.2324) or (peg.2544) | -
Citrate oxaloacetate-lyase ((pro-3S)-CH2COO- -> acetyl-CoA) | H2O + Acetyl-CoA + Oxaloacetate -> CoA + H+ + Citrate | cytosol | 2.3.3.1 | peg.1678 | -
citrate hydro-lyase | Citrate <-> Isocitrate | cytosol | 4.2.1.3 | peg.1285 | -
Isocitrate:NADP+ oxidoreductase (decarboxylating) | NADP + Isocitrate <-> NADPH + H+ + Oxalosuccinate | cytosol | 1.1.1.42 | peg.1677 | -
Oxalosuccinate:NADP+ oxidoreductase (decarboxylating) | H+ + Oxalosuccinate -> CO2 + 2-Oxoglutarate | cytosol | 1.1.1.42 | peg.1677 | -
isocitrate hydro-lyase | Isocitrate <-> H2O + cis-Aconitate | cytosol | 4.2.1.3 | peg.1285 | -
citrate hydro-lyase | Citrate <-> H2O + cis-Aconitate | cytosol | 4.2.1.3 | peg.1285 | -

Genes: peg.1677, peg.1285, peg.1834, peg.1678, peg.1150, peg.1151, peg.1194, peg.998, peg.999, peg.1000, peg.1001, peg.2324, peg.2544, peg.1344, peg.1345